One subsystem of AGORA2 Staphylococcus aureus NN54, a genome-scale metabolic model of Staphylococcus aureus NN54, version 2.01: 5 reactions and 6 genes.

- CoA + H+ + Hydroxymethylglutaryl-CoA <-> Acetoacetyl-CoA + Acetyl-CoA + H2O in the cytosol. Hydroxymethylglutaryl CoA synthase (EC 2.3.3.10), encoded by NN54_RS08410 or NN54_RS14600.
- ATP + (R)-mevalonate -> (R)-5-phosphonatomevalonate(3-) + ADP + H+ in the cytosol. Mevalonate Kinase (ATP) Cytosol, encoded by NN54_RS10355.
- (R)-5-phosphonatomevalonate(3-) + ATP -> (R)-5-Diphosphomevalonate + ADP in the cytosol. Phosphomevalonate Kinase, Cytosol, encoded by NN54_RS10345.
- (R)-5-Diphosphomevalonate + ATP -> ADP + CO2 + Isopentenyl diphosphate + phosphate in the cytosol. Diphosphomevalonate Decarboxylase, Cytosol, encoded by NN54_RS10350.
- Isopentenyl diphosphate <-> Dimethylallyl diphosphate in the cytosol. Isopentenyl-Diphosphate D-Isomerase (EC 5.3.3.2), encoded by NN54_RS07230.

Genes: NN54_RS10350, NN54_RS08410, NN54_RS14600, NN54_RS07230, NN54_RS10355, NN54_RS10345

Subsystem: Squalene and cholesterol synthesis